AGORA2 Acinetobacter baumannii AB 2008 23 01 01 7: Cholesterol metabolism
Organism: Acinetobacter baumannii AB 2008 23 01 01 7
3 reactions and 2 genes.

1. Dimethylallyltranstransferase (DMATT), EC 2.5.1.1
   Dimethylallyl diphosphate + Isopentenyl diphosphate -> Geranyl diphosphate + Diphosphate  (cytosol)
   Genes: B757_RS0105550 and unknown genes

2. Geranyltranstransferase (GRTT), EC 2.5.1.10
   Geranyl diphosphate + Isopentenyl diphosphate -> Farnesyl diphosphate + Diphosphate  (cytosol)
   Genes: unknown genes and B757_RS0105550

3. Farnesyltranstransferase (Trans, Trans, Cis-Geranylgeranyl Diphosphate-Generating) (FT), EC 2.5.1.-
   Farnesyl diphosphate + Isopentenyl diphosphate -> Diphosphate + trans,trans,cis-Geranylgeranyl diphosphate  (cytosol)
   Genes: B757_RS0111865